Skeletal Muscle ['T3(81437)'] (ACabbia/tissueModels-distance): Glycine, serine and threonine metabolism
Organism: an organism or community that the file does not name
6 reactions and 6 genes.
The model file names no subsystems; reactions are grouped by the subsystem or pathway that their identifiers have in BiGG, VMH, KEGG or MetaCyc, so a group may be only a fragment of its pathway.

1. glycine hydroxymethyltransferase, reversible, mitochondrial (GHMT2rm), EC 2.1.2.1
   L-serine + (6S)-5,6,7,8-tetrahydrofolate(2-) <=> glycine + H2O + (6R)-5,10-methylenetetrahydrofolate(2-)  (mitochondrion)
   Genes: HGNC:10850 or HGNC:10852

2. 5-aminolevulinate synthase (ALASm), EC 2.3.1.37
   glycine + H+ + succinyl-CoA(5-) => 5-aminolevulinic acid + CO2 + coenzyme A(4-)  (mitochondrion)
   Genes: HGNC:396 or HGNC:397 or HGNC:4188

3. glycine C-acetyltransferase (GLYATm), EC 2.3.1.29, 2.3.1.37
   acetyl-CoA(4-) + glycine <=> L-2-amino-3-oxobutanoic acid + coenzyme A(4-)  (mitochondrion)
   Genes: HGNC:4188

4. L-2-amino-3-oxobutanoate decarboxylation, mitochondrial  (spontaneous) (AOBUTDsm), EC 1.1.1.381
   L-2-amino-3-oxobutanoic acid + H+ => ammonioacetone + CO2  (mitochondrion)

5. glycine oxidase, perixosomal (GLYOp), EC 1.4.3.19, 1.4.3.3
   glycine + H2O + dioxygen => glyoxylate + hydrogen peroxide + ammonium  (peroxisome)

6. serine-pyruvate aminotransferase (irreversible), peroxisomal (SPTix), EC 2.6.1.51
   pyruvate + L-serine => L-alanine + 3-hydroxypyruvate  (peroxisome)
   Genes: HGNC:341

Genes: HGNC:396, HGNC:397, HGNC:4188, HGNC:10850, HGNC:10852, HGNC:341